Terpenoid backbone biosynthesis in Lactobacillus rhamnosus LMS2 1
Subsystem of AGORA2 Lactobacillus rhamnosus LMS2 1, a genome-scale metabolic model of Lactobacillus rhamnosus LMS2 1, version 2.01. It holds 4 reactions and 4 genes.
Reactions are grouped by the subsystem they have in other AGORA2 strains.

1. 4-(cytidine 5-diphospho)-2-C-methyl-D-erythritol kinase (CDPMEK), EC 2.7.1.148
   4-(cytidine 5-diphospho)-2-C-methyl-D-erythritol + ATP -> 2-phospho-4-(cytidine 5-diphospho)-2-C-methyl-D-erythritol + ADP + H+  (cytoplasm)
   Genes: 525361.3.peg.1271

2. geranylgeranyltranstransferase (GGTT), EC 2.5.1.81
   2-trans,6-trans,10-trans-geranylgeranyl diphosphate(3-) + Isopentenyl diphosphate -> all-trans-Pentaprenyl diphosphate + Diphosphate  (cytoplasm)
   Genes: (525361.3.peg.2699 and 525361.3.peg.2700) or 525361.3.peg.2817

3. trans-pentaprenyltranstransferase (PPTT), EC 2.5.1.90
   Isopentenyl diphosphate + all-trans-Pentaprenyl diphosphate -> all-trans-Hexaprenyl diphosphate + Diphosphate  (cytoplasm)
   Genes: (525361.3.peg.2699 and 525361.3.peg.2700) or 525361.3.peg.2817

4. trans-hexaprenyltranstransferase (HEXTT), EC 2.5.1.30
   all-trans-Hexaprenyl diphosphate + Isopentenyl diphosphate -> all-trans-Heptaprenyl diphosphate + Diphosphate  (cytoplasm)
   Genes: 525361.3.peg.2699 and 525361.3.peg.2700 and 525361.3.peg.2817